Drug metabolism in Salmonella enterica subsp enterica serovar Newport str CVM 21538
Subsystem of AGORA2 Salmonella enterica subsp enterica serovar Newport str CVM 21538, a genome-scale metabolic model of Salmonella enterica subsp enterica serovar Newport str CVM 21538, version 2.01. It holds 12 reactions and 3 genes.

reaction | equation | compartment | EC | gene rule | PMID
Dihydrouracil Dehydrogenase (NADP) (5,6-dihydro-fluorouracil) | 5,6-Dihydro-5-fluorouracil + Nicotinamide adenine dinucleotide phosphate ⇌ 5-Fluorouracil + proton + Nicotinamide adenine dinucleotide phosphate - reduced | cytosol | - | 796731.3.813_36.peg | -
5-aminosalicylic acid acetylation | 5-Aminosalicylic Acid (Mesalamine) + Acetyl-CoA → N-Acetyl-5-Aminosalicylic Acid + Coenzyme A | cytosol | - | 796731.3.3123_48.peg | -
Chloramphenicol Microbiota nitroreduction, periplasmatic | Chloramphenicol [periplasm] + proton [cytosol] + Nicotinamide adenine dinucleotide phosphate - reduced [cytosol] ⇌ Water [cytosol] + Nicotinamide adenine dinucleotide phosphate [cytosol] + Nitrosochloramphenicol [periplasm] | several | - | - | -
Cytochrome Cbb3 oxidase (Ubiquinol), periplasmatic | 4 proton [cytosol] + 0.5 O2 [cytosol] + Ubiquinol-8 [cytosol] → Water [cytosol] + 4 proton [periplasm] + Ubiquinone-8 [cytosol] | several | - | - | -
Clonazepam Microbiota nitroreduction, periplasmatic | Clonazepam [periplasm] + 3 proton [cytosol] + 3 Nicotinamide adenine dinucleotide phosphate - reduced [cytosol] ⇌ 7-Aminoclonazepam [periplasm] + 2 Water [cytosol] + 3 Nicotinamide adenine dinucleotide phosphate [cytosol] | several | - | - | -
Cytosine Deaminase (5-Fluorocytosine) | 5-Fluorocytosine + Water + proton → 5-Fluorouracil + Ammonium | cytosol | - | 796731.3.4119.peg | -
H+/K+ Gastric/Non-Gastric P-ATPase And ABC ATPase, periplasmatic | ATP [cytosol] + Water [cytosol] + potassium [periplasm] → ADP [cytosol] + proton [periplasm] + potassium [cytosol] + hydrogenphosphate [cytosol] | several | 3.6.3.10, 3.6.3.12 | - | -
5-aminosalicylic acid acetylation | Acetyl-CoA + Isoniazid ⇌ N-Acetylisoniazid + Coenzyme A | cytosol | - | 796731.3.3123_48.peg | -
Nitrazepam Microbiota nitroreduction, periplasmatic | 3 proton [periplasm] + 3 Nicotinamide adenine dinucleotide phosphate - reduced [cytosol] + Nitrazepam, Benzalin, Neozepam [periplasm] ⇌ 7-Amino Nitrozepam [periplasm] + 2 Water [periplasm] + 3 Nicotinamide adenine dinucleotide phosphate [cytosol] | several | - | - | -
Selenate reductase (2-demethylmenaquinone), periplasmatic | 2-Demethylmenaquinol 8 [cytosol] + selenate [periplasm] → 2-Demethylmenaquinone 8 [cytosol] + Water [periplasm] + selenite [periplasm] | several | - | - | -
Selenate reductase (Menaquinol), periplasmatic | Menaquinol 8 [cytosol] + selenate [periplasm] → Water [periplasm] + Menaquinone 8 [cytosol] + selenite [periplasm] | several | - | - | -
NAD(P) transhydrogenase, periplasmatic | 2 proton [periplasm] + Nicotinamide adenine dinucleotide - reduced [cytosol] + Nicotinamide adenine dinucleotide phosphate [cytosol] → 2 proton [cytosol] + Nicotinamide adenine dinucleotide [cytosol] + Nicotinamide adenine dinucleotide phosphate - reduced [cytosol] | several | 1.6.1.1 | - | -